Lactobacillus crispatus strain ATCC 33820 (Tjmoutinho/Lactobacillus), a genome-scale metabolic model of Lactobacillus crispatus: subsystems with one or two reactions
The model file names no subsystems; reactions are grouped by the subsystem or pathway that their identifiers have in BiGG, VMH, KEGG or MetaCyc, so a group may be only a fragment of its pathway.

- H2O + NAD + trans-2-Methyl-5-isopropylhexa-2,5-dienal <=> NADH + 2 H+ + trans-2-Methyl-5-isopropylhexa-2,5-dienoic acid in the cytosol. trans-2-Methyl-5-isopropylhexa-2,5-dienal dehydrogenase (EC 1.2.1.-), encoded by 47770__SBML_DOT@SBML_DOT__peg_._511.
- H2O + NAD + cis-2-Methyl-5-isopropylhexa-2,5-dienal <=> NADH + 2 H+ + cis-2-Methyl-5-isopropylhexa-2,5-dienoic acid in the cytosol. cis-2-Methyl-5-isopropylhexa-2,5-dienal dehydrogenase (EC 1.2.1.-), encoded by 47770__SBML_DOT@SBML_DOT__peg_._511.
Subsystem: Limonene and pinene degradation

- S-Ribosylhomocysteine => Homocysteine + 4-5-dihydroxy-2-3-pentanedione in the cytosol. S-ribosylhomocysteine lyase (EC 4.4.1.21), encoded by 47770__SBML_DOT@SBML_DOT__peg_._1499.
Subsystem: S-adenosyl-L-methionine cycle I

- ATP + D-fructose-6-phosphate <=> ADP + H+ + D-fructose-1,6-bisphosphate in the cytosol. ATP:D-fructose-6-phosphate 1-phosphotransferase (EC 2.7.1.11), encoded by 47770__SBML_DOT@SBML_DOT__peg_._105 or (47770__SBML_DOT@SBML_DOT__peg_._1291 or 47770__SBML_DOT@SBML_DOT__peg_._1292).
- D-fructose-1,6-bisphosphate <=> Glycerone-phosphate + Glyceraldehyde3-phosphate in the cytosol. D-fructose-1,6-bisphosphate D-glyceraldehyde-3-phosphate-lyase (glycerone-phosphate-forming) (EC 4.1.2.13), encoded by 47770__SBML_DOT@SBML_DOT__peg_._1944.
Subsystem: Methane metabolism

- ATP + CoA + Citrate <=> ADP + Phosphate + Acetyl-CoA + Oxaloacetate in the cytosol. acetyl-CoA:oxaloacetate C-acetyltransferase [(pro-S)-carboxymethyl-forming, ADP-phosphorylating] (EC 2.3.3.8), encoded by 47770__SBML_DOT@SBML_DOT__peg_._1773.
- L-Malate <=> H2O + Fumarate in the cytosol. (S)-malate hydro-lyase (fumarate-forming) (EC 4.2.1.2), encoded by 47770__SBML_DOT@SBML_DOT__peg_._839.
Subsystem: Citrate cycle (TCA cycle)

- Putrescine + Spermidine <=> 1,3-Propanediamine + Homospermidine in the cytosol. Spermidine:putrescine 4-aminobutyltransferase (propane-1,3-diamine-forming) (EC 2.5.1.44, 2.5.1.45), encoded by 47770__SBML_DOT@SBML_DOT__peg_._1080.
Subsystem: homospermidine biosynthesis

- H2O + PPi => 2 Phosphate + H+ in the cytosol. diphosphate phosphohydrolase (EC 3.6.1.1), encoded by 47770__SBML_DOT@SBML_DOT__peg_._1575.
Subsystem: (aminomethyl)phosphonate degradation

- 2 Putrescine <=> NH3 + Homospermidine in the cytosol. Putrescine:putrescine 4-aminobutyltransferase (ammonia-forming) (EC 2.5.1.44), encoded by 47770__SBML_DOT@SBML_DOT__peg_._1080.
Subsystem: Tropane, piperidine and pyridine alkaloid biosynthesis

- H2O + N-Acetyl-beta-alanine <=> Acetate + beta-Alanine in the cytosol. N-Acetyl-beta-alanine amidohydrolase (EC 3.5.1.21), encoded by 47770__SBML_DOT@SBML_DOT__peg_._652.
Subsystem: beta-Alanine metabolism

- CTP + Ciliatine <=> PPi + H+ + CMPciliatine in the cytosol. CTP:ethanolamine-phosphate cytidylyltransferase (EC 2.7.7.14), encoded by 47770__SBML_DOT@SBML_DOT__peg_._1168.
Subsystem: Phosphonate and phosphinate metabolism

- ATP + Acetate <=> ADP + Acetylphosphate in the cytosol. ATP:acetate phosphotransferase (EC 2.7.2.1, 2.7.2.15), encoded by 47770__SBML_DOT@SBML_DOT__peg_._1456 or 47770__SBML_DOT@SBML_DOT__peg_._1822 or 47770__SBML_DOT@SBML_DOT__peg_._1847.
- Phosphate + Acetyl-CoA <=> CoA + Acetylphosphate in the cytosol. acetyl-CoA:phosphate acetyltransferase (EC 2.3.1.8), encoded by 47770__SBML_DOT@SBML_DOT__peg_._1880.
Subsystem: Taurine and hypotaurine metabolism

- H2O + NAD + beta-Alanopine <=> NADH + Pyruvate + H+ + beta-Alanine in the cytosol. N-(D-1-carboxyethyl)-beta-alanine:NAD+ oxidoreductase (beta-alanine-forming) (EC 1.5.1.26), encoded by 47770__SBML_DOT@SBML_DOT__peg_._845.
Subsystem: pyruvate fermentation to opines

- 2 Acetyl-CoA <=> CoA + Acetoacetyl-CoA in the cytosol. Acetyl-CoA:acetyl-CoA C-acetyltransferase (EC 2.3.1.9), encoded by 47770__SBML_DOT@SBML_DOT__peg_._1350 or 47770__SBML_DOT@SBML_DOT__peg_._1350.
- NAD + 1-Alcohol <=> NADH + H+ + RCHO in the cytosol. primary_alcohol:NAD+ oxidoreductase (EC 1.1.1.1, 1.1.1.71), encoded by 47770__SBML_DOT@SBML_DOT__peg_._1327 or 47770__SBML_DOT@SBML_DOT__peg_._1328.
Subsystem: Fatty Acid Degradation

- H2O + 2 H+ + Citrulline <=> CO2 + NH3 + Ornithine in the cytosol. L-Citrulline N5-carbamoyldihydrolase (EC 3.5.1.20), encoded by 47770__SBML_DOT@SBML_DOT__peg_._2041.
Subsystem: L-proline biosynthesis II (from arginine)

- UDP-N-acetyl-D-mannosamine + Undecaprenyl diphospho N-acetyl-glucosamine <=> UDP + N-Acetyl-beta-D-mannosaminyl-1,4-N-acetyl-D- glucosaminyldiphosphoundecaprenol in the cytosol. UDP-N-acetyl-D-mannosamine:N-acetyl-beta-D-glucosaminyldiphosphoundecaprenol beta-1,4-N-acetylmannosaminyltransferase (EC 2.4.1.187), encoded by 47770__SBML_DOT@SBML_DOT__peg_._36.
Subsystem: poly(ribitol phosphate) wall teichoic acid biosynthesis I (B. subtilis)

- S-Adenosyl-L-methionine + Cycloartenol <=> S-Adenosyl-homocysteine + H+ + 24-Methylenecycloartanol in the cytosol. rxn07312 (EC 2.1.1.41), encoded by 47770__SBML_DOT@SBML_DOT__peg_._846.
- S-Adenosyl-L-methionine + Zymosterol <=> S-Adenosyl-homocysteine + H+ + Fecosterol in the cytosol. S-Adenosyl-L-methionine:zymosterol C-methyltransferase (EC 2.1.1.41), encoded by 47770__SBML_DOT@SBML_DOT__peg_._846.
Subsystem: Steroid biosynthesis

- 2 Sucrose <=> D-Glucose + 1F-beta-D-Fructosylsucrose in the cytosol. sucrose:sucrose 1'-beta-D-fructosyltransferase (EC 2.4.1.99), encoded by 47770__SBML_DOT@SBML_DOT__peg_._34.
Subsystem: fructan biosynthesis

- Glycerol [cytosol] <=> Glycerol [extracellular]. glycerol transport in/out via diffusion reversible, encoded by 47770__SBML_DOT@SBML_DOT__peg_._1203 or 47770__SBML_DOT@SBML_DOT__peg_._848.
Subsystem: glycerol degradation I

- ATP + Dephospho-CoA <=> Adenine + 2'-(5''-triphosphoribosyl)-3'-dephospho-CoA in the cytosol. ATP:3'-dephospho-CoA 5-triphosphoribosyltransferase (EC 2.4.2.52, 2.7.8.25), encoded by 47770__SBML_DOT@SBML_DOT__peg_._1092.
Subsystem: citrate lyase activation

- L-Arginine + Glyceraldehyde3-phosphate <=> Phosphate + H+ + L-N2-(2-Carboxyethyl)arginine in the cytosol. rxn03762 (EC 2.5.1.66), encoded by 47770__SBML_DOT@SBML_DOT__peg_._614.
Subsystem: Clavulanic acid biosynthesis

- Sedoheptulose 1,7-bisphosphate <=> Glycerone-phosphate + D-Erythrose4-phosphate in the cytosol. Sedoheptulose 1,7-bisphosphate D-glyceraldehyde-3-phosphate-lyase (EC 4.1.2.-, 4.1.2.13), encoded by 47770__SBML_DOT@SBML_DOT__peg_._1944.
- Phosphate + D-fructose-6-phosphate => H2O + Acetylphosphate + D-Erythrose4-phosphate in the cytosol. D-fructose-6-phosphate D-erythrose-4-phosphate-lyase (adding phosphate; acetyl-phosphate-forming) (EC 4.1.2.22), encoded by 47770__SBML_DOT@SBML_DOT__peg_._388.
Subsystem: Carbon fixation in photosynthetic organisms

- H2O + Acetyl-CoA + Acetoacetyl-CoA => CoA + H+ + HMG-CoA in the cytosol. acetyl-CoA:acetoacetyl-CoA C-acetyltransferase (thioester-hydrolysing, carboxymethyl-forming) (EC 2.3.3.10, 4.1.3.5), encoded by 47770__SBML_DOT@SBML_DOT__peg_._1348.
Subsystem: Synthesis and degradation of ketone bodies

- CMP + 2 H+ + Plasmenylethanolamine <=> CDPethanolamine + 1-Alkenyl-2-acylglycerol in the cytosol. rxn07261 (EC 2.7.8.1), encoded by 47770__SBML_DOT@SBML_DOT__peg_._1675.
- CDPethanolamine + 1-Alkyl-2-acylglycerol <=> CMP + 2 H+ + 1-Alkyl-2-acylglycerophosphoethanolamine in the cytosol. CDPethanolamine:1-alkyl-2-acylglycerol ethanolaminephosphotransferase (EC 2.7.8.1), encoded by 47770__SBML_DOT@SBML_DOT__peg_._1675.
Subsystem: Ether lipid metabolism

- UDP-galactose + Undecaprenylphosphate <=> UMP + alpha-D-Galactosyl-diphosphoundecaprenol in the cytosol. UDP galactose:undecaprenyl-phosphate galactose phosphotransferase (EC 2.7.8.6), encoded by 47770__SBML_DOT@SBML_DOT__peg_._1541.
Subsystem: succinoglycan biosynthesis

- H2O + NAD + 1-Hydroxy-2-naphthaldehyde <=> NADH + 2 H+ + 1-Hydroxy-2-naphthoate in the cytosol. rxn03921 (EC 1.2.1.-), encoded by 47770__SBML_DOT@SBML_DOT__peg_._511.
- H2O + NAD + o-Formylbenzoic acid <=> NADH + 2 H+ + Phthalate in the cytosol. 2-formylbenzoate:NAD+ oxidoreductase (EC 1.2.1.78), encoded by 47770__SBML_DOT@SBML_DOT__peg_._511.
Subsystem: Polycyclic aromatic hydrocarbon degradation

- 2-Oxo-6-aminocaproate => H2O + H+ + delta1-Piperideine-2-carboxylate in the cytosol. 6-Amino-2-oxohexanoate cyclation, no gene assigned.
Subsystem: Lysine degradation

- S-Adenosyl-L-methionine + Apigenin <=> S-Adenosyl-homocysteine + H+ + Acacetin in the cytosol. S-Adenosyl-L-methionine:5,7,4'-trihydroxyflavone 4'-O-methyltransferase (EC 2.1.1.75), encoded by 47770__SBML_DOT@SBML_DOT__peg_._2019.
Subsystem: Flavone and flavonol biosynthesis

- ACTN <=> (S)-Acetoin in the cytosol. (R)-Acetoin racemase (EC 5.1.2.4), encoded by 47770__SBML_DOT@SBML_DOT__peg_._677.
Subsystem: Butanoate metabolism

- ATP + Streptomycin <=> ADP + Streptomycin 6-phosphate in the cytosol. ATP:streptomycin 6-phosphotransferase (EC 2.7.1.72), encoded by 47770__SBML_DOT@SBML_DOT__peg_._1291 or 47770__SBML_DOT@SBML_DOT__peg_._1292.
- NADP + dTDP-rhamnose <=> NADPH + H+ + dTDP-4-oxo-L-rhamnose in the cytosol. dTDP-6-deoxy-L-mannose:NADP+ 4-oxidoreductase (EC 1.1.1.133), encoded by 47770__SBML_DOT@SBML_DOT__peg_._1767 or 47770__SBML_DOT@SBML_DOT__peg_._1767.
Subsystem: Streptomycin biosynthesis

- Isopentenyldiphosphate + Farnesyldiphosphate => PPi + H+ + trans,trans,cis-Geranylgeranyl diphosphate in the cytosol. Farnesyl diphosphate:Isopentenyl diphosphate farnesyl cistransferase (EC 2.5.1.-), encoded by 47770__SBML_DOT@SBML_DOT__peg_._2012.
Subsystem: rubber biosynthesis

- H2O + NADP + Nitrite <=> NADPH + H+ + Nitrate in the cytosol. nitrite:NADP+ oxidoreductase (EC 1.7.1.2, 1.7.1.3), encoded by 47770__SBML_DOT@SBML_DOT__peg_._774.
Subsystem: Nitrogen metabolism

- DMAPP + Leachianone G <=> PPi + H+ + Sophoraflavanone G in the cytosol. dimethylallyl-diphosphate:leachianone-G 2''-dimethylallyltransferase (EC 2.5.1.71), encoded by 47770__SBML_DOT@SBML_DOT__peg_._1363.
Subsystem: sophoraflavanone G biosynthesis

- Phosphoenolpyruvate + Glycerone <=> Pyruvate + Glycerone-phosphate in the cytosol. Phosphoenolpyruvate:glycerone phosphotransferase (EC 2.7.1.121), encoded by 47770__SBML_DOT@SBML_DOT__peg_._1202 or 47770__SBML_DOT@SBML_DOT__peg_._1202 or 47770__SBML_DOT@SBML_DOT__peg_._1201 or 47770__SBML_DOT@SBML_DOT__peg_._1200.
Subsystem: glycerol degradation V

- NAD + 6-Phospho-D-gluconate <=> NADH + CO2 + D-Ribulose5-phosphate in the cytosol. rxn11040 (EC 1.1.1.343, 1.1.1.44), encoded by 47770__SBML_DOT@SBML_DOT__peg_._1259.
Subsystem: heterolactic fermentation

- ADP [cytosol] + Phosphate [cytosol] + 4 H+ [extracellular] <=> H2O [cytosol] + ATP [cytosol] + 3 H+ [cytosol]. F(1)-ATPase (EC 3.6.3.14, 7.1.2.2), encoded by 47770__SBML_DOT@SBML_DOT__peg_._1096 and 47770__SBML_DOT@SBML_DOT__peg_._1097 and 47770__SBML_DOT@SBML_DOT__peg_._1098 and 47770__SBML_DOT@SBML_DOT__peg_._1099 and 47770__SBML_DOT@SBML_DOT__peg_._1100.
Subsystem: ATP biosynthesis

- NADH + H+ + Cyclohexanone <=> NAD + Hexalin in the cytosol. cyclohexanol:NAD+ oxidoreductase (EC 1.1.1.245, 1.1.1.90), encoded by 47770__SBML_DOT@SBML_DOT__peg_._2021.
Subsystem: Caprolactam degradation

- L-Alanine <=> D-Alanine in the cytosol. alanine racemase (EC 5.1.1.1), encoded by 47770__SBML_DOT@SBML_DOT__peg_._982 or 47770__SBML_DOT@SBML_DOT__peg_._437.
- ATP + 2 D-Alanine => ADP + Phosphate + H+ + Ala-Ala in the cytosol. D-AlanineD-Alanine ligase (ADP-forming) (EC 6.3.2.4), no gene assigned.
Subsystem: D-Alanine metabolism

- NAD + Phenylcarbinol <=> NADH + H+ + Benzaldehyde in the cytosol. Aromatic alcohol:NAD+ oxidoreductase (EC 1.1.1.90), encoded by 47770__SBML_DOT@SBML_DOT__peg_._2021.
Subsystem: Toluene degradation

- CTP + KDO => PPi + H+ + CMP-KDO in the cytosol. CTP:3-deoxy-D-manno-octulosonate cytidylyltransferase (EC 2.7.7.38), encoded by 47770__SBML_DOT@SBML_DOT__peg_._2011.
Subsystem: Lipopolysaccharide biosynthesis

- D-Lactate + Ubiquinone-8 => Pyruvate + Ubiquinol-8 in the cytosol. D-lactate dehydrogenase (EC 1.1.-.-, 1.1.2.4, 1.1.5.-), encoded by 47770__SBML_DOT@SBML_DOT__peg_._1190.
Subsystem: superpathway of methylglyoxal degradation

- NADH + H+ + Ubiquinone-8 => NAD + Ubiquinol-8 in the cytosol. dihydronicotinamide adenine dinucleotide-coenzyme Q reductase (EC 1.6.5.2, 1.6.5.3, 1.6.5.9), encoded by 47770__SBML_DOT@SBML_DOT__peg_._1213 or 47770__SBML_DOT@SBML_DOT__peg_._1305.
Subsystem: aerobic respiration I (cytochrome c)

- H2O + 2'-Hydroxybiphenyl-2-sulfinate <=> Sulfite + 2-Biphenylol in the cytosol. 2'-hydroxybiphenyl-2-sulfinate sulfohydrolase (EC 3.13.1.3), encoded by 47770__SBML_DOT@SBML_DOT__peg_._1614 or 47770__SBML_DOT@SBML_DOT__peg_._1824 or 47770__SBML_DOT@SBML_DOT__peg_._1972 or 47770__SBML_DOT@SBML_DOT__peg_._280.
Subsystem: dibenzothiophene desulfurization

- H2O + 3-Ketolactose <=> beta-D-Glucose + 3-Keto-beta-D-galactose in the cytosol. 3-Ketolactose galactohydrolase (EC 3.2.1.23), encoded by 47770__SBML_DOT@SBML_DOT__peg_._1209.
Subsystem: lactose degradation II

- Violaxanthin <=> Neoxanthin in the cytosol. violaxanthin-neoxanthin isomerase (epoxide-opening) (EC 5.3.99.9), encoded by 47770__SBML_DOT@SBML_DOT__peg_._331 or 47770__SBML_DOT@SBML_DOT__peg_._572.
- 9'-cis-Neoxanthin <=> 9-cis-Violaxanthin in the cytosol. violaxanthin-neoxanthin isomerase (epoxide-opening) (EC 5.3.99.9), encoded by 47770__SBML_DOT@SBML_DOT__peg_._331 or 47770__SBML_DOT@SBML_DOT__peg_._572.
Subsystem: Carotenoid biosynthesis

- (Z)-Phenylacetaldehyde oxime <=> H2O + Benzyl cyanide in the cytosol. (Z)-phenylacetaldehyde-oxime hydro-lyase (EC 4.99.1.7), encoded by 47770__SBML_DOT@SBML_DOT__peg_._982.
Subsystem: Cyanoamino acid metabolism

- NADH + H+ + Chloral hydrate <=> H2O + NAD + Trichloroethanol in the cytosol. Trichloroethanol:NAD+ oxidoreductase (EC 1.1.1.1), encoded by 47770__SBML_DOT@SBML_DOT__peg_._1327 or 47770__SBML_DOT@SBML_DOT__peg_._1328.
Subsystem: Metabolism of xenobiotics by cytochrome P450

- ATP + Glycerol <=> ADP + H+ + Glycerol-3-phosphate in the cytosol. ATP:glycerol 3-phosphotransferase (EC 2.7.1.30), encoded by 47770__SBML_DOT@SBML_DOT__peg_._1819.
- NAD + Glycerol <=> NADH + H+ + D-Glyceraldehyde in the cytosol. Glycerol:NAD+ oxidoreductase (EC 1.1.1.-, 1.1.1.1, 1.1.1.21), encoded by 47770__SBML_DOT@SBML_DOT__peg_._1327 or 47770__SBML_DOT@SBML_DOT__peg_._1328.
Subsystem: Glycerolipid metabolism

- Phosphate + H+ + GDP-L-galactose <=> GDP + L-Galactose 1-phosphate in the cytosol. rxn07493 (EC 2.7.7.-, 2.7.7.69), encoded by 47770__SBML_DOT@SBML_DOT__peg_._1956.
Subsystem: Ascorbate and aldarate metabolism

- CMP-N-acetylneuraminate + GM3 <=> CMP + H+ + GD3 in the cytosol. CMP-N-acetylneuraminate:alpha-N-acetylneuraminyl-2,3-beta-D-galactoside alpha-2,8-N-acetylneuraminyltransferase (EC 2.4.99.8), encoded by 47770__SBML_DOT@SBML_DOT__peg_._689.
- H2O + GM1 <=> Galactose + GM2 in the cytosol. D-Galactosyl-N-acetyl-D-galactosaminyl-(N-acetylneuraminyl)-D- galactosyl-D-glucosylceramide galactohydrolase (EC 3.2.1.23), encoded by 47770__SBML_DOT@SBML_DOT__peg_._1209.
Subsystem: Glycosphingolipid biosynthesis - ganglio series

- H+ + 4-Carboxymuconolactone => CO2 + 3-oxoadipate-enol-lactone in the cytosol. 4-Carboxymuconolactone carboxy-lyase (EC 4.1.1.44), encoded by 47770__SBML_DOT@SBML_DOT__peg_._1323.
- H2O + NAD + CO2 + Quinol => NADH + O2 + 2 H+ + 4-Hydroxybenzoate in the cytosol. 4-hydroxybenzoate,NADH:oxygen oxidoreductase (1-hydroxylating, decarboxylating) (EC 1.14.13.64), no gene assigned.
Subsystem: Benzoate degradation

- Homocysteine + S-Methyl-L-methionine <=> 2 L-Methionine + H+ in the cytosol. S-methylmethionine homocysteine transmethylase (EC 2.1.1.10), encoded by 47770__SBML_DOT@SBML_DOT__peg_._2151.
Subsystem: L-methionine salvage from L-homocysteine

- Mandelonitrile + Vicianose <=> H2O + (R)-Vicianin in the cytosol. rxn02604 (EC 3.2.1.119), encoded by 47770__SBML_DOT@SBML_DOT__peg_._1979.
Subsystem: vicianin bioactivation

- NADPH + H+ + N2-Acetyl-L-aminoadipyl-delta-phosphate => NADP + Phosphate + N2-Acetyl-L-aminoadipate semialdehyde in the cytosol. rxn04658 (EC 1.2.1.-), encoded by 47770__SBML_DOT@SBML_DOT__peg_._511.
Subsystem: L-lysine biosynthesis V

- H2O + H+ + 5'-Deoxy-5-fluorocytidine <=> NH3 + Doxifluridine in the cytosol. 5'-deoxy-5-fluorocytidine aminohydrolase (EC 3.5.4.5), encoded by 47770__SBML_DOT@SBML_DOT__peg_._692.
Subsystem: Drug metabolism - other enzymes

- CO2 + 2-Oxobutyrate <=> H+ + Methyloxaloacetate in the cytosol. methyloxaloacetate carboxy-lyase (2-oxobutanoate-forming) (EC 4.1.1.3), encoded by 47770__SBML_DOT@SBML_DOT__peg_._2110.
Subsystem: C5-Branched dibasic acid metabolism

- ATP + Sedoheptulose7-phosphate <=> ADP + H+ + Sedoheptulose 1,7-bisphosphate in the cytosol. ATP:Sedoheptulose 7-phosphate 1-phosphotransferase (EC 2.7.1.11), encoded by 47770__SBML_DOT@SBML_DOT__peg_._105 or (47770__SBML_DOT@SBML_DOT__peg_._1291 or 47770__SBML_DOT@SBML_DOT__peg_._1292).
Subsystem: sedoheptulose bisphosphate bypass

- NADP + D-glucose-6-phosphate <=> NADPH + H+ + 6-phospho-D-glucono-1-5-lactone in the cytosol. D-glucose-6-phosphate:NADP+ 1-oxidoreductase (EC 1.1.1.363, 1.1.1.49), encoded by 47770__SBML_DOT@SBML_DOT__peg_._739.
Subsystem: pentose phosphate pathway (oxidative branch) I

- ATP + L-Glutamate + Dihydropteroate => ADP + Phosphate + H+ + Dihydrofolate in the cytosol. 7,8-dihydropteroate:L-glutamate ligase (ADP-forming) (EC 6.3.2.12, 6.3.2.17), encoded by 47770__SBML_DOT@SBML_DOT__peg_._1663 and 47770__SBML_DOT@SBML_DOT__peg_._1663.
- ATP + L-Glutamate + Tetrahydrofolate => ADP + Phosphate + H+ + THF-L-glutamate in the cytosol. Tetrahydrofolate:L-glutamate gamma-ligase (ADP-forming) (EC 6.3.2.17), encoded by 47770__SBML_DOT@SBML_DOT__peg_._1663 and 47770__SBML_DOT@SBML_DOT__peg_._1663.
Subsystem: Folate biosynthesis

- D-Arabinonate <=> H2O + 2-Dehydro-3-deoxy-D-xylonate in the cytosol. D-Arabinonate hydro-lyase (EC 4.2.1.5), encoded by 47770__SBML_DOT@SBML_DOT__peg_._10 or 47770__SBML_DOT@SBML_DOT__peg_._242 or 47770__SBML_DOT@SBML_DOT__peg_._9.
Subsystem: superpathway of pentose and pentitol degradation

- 1-4-Dihydroxy-2-naphthoate + Farnesylfarnesylgeraniol => CO2 + PPi + 2-Demethylmenaquinol 8 in the cytosol. 1,4-dihydroxy-2-naphthoate octaprenyltransferase (EC 2.5.1.74), no gene assigned.
- S-Adenosyl-L-methionine + 2-Demethylmenaquinol 8 => S-Adenosyl-homocysteine + H+ + Menaquinol 8 in the cytosol. S-adenosylmethione:2-demthylmenaquinole methyltransferase (menaquinone 8) (EC 2.1.1.163), no gene assigned.
Subsystem: superpathway of chorismate metabolism

- UDP-N-acetylglucosamine + Undecaprenylphosphate => UMP + Undecaprenyl diphospho N-acetyl-glucosamine in the cytosol. UDP-N-acetyl-D-glucosamine:undecaprenyl-phosphate N-acetyl-D-glucosamine phosphotransferase (EC 2.7.8.33), no gene assigned.
Subsystem: enterobacterial common antigen biosynthesis

- NAD + CoA + 3MOP => NADH + CO2 + 2-Methylbutyryl-CoA in the cytosol. (S)-3-methyl-2-oxopentanoate:NAD+ 2-oxidoreductase (CoA-methylbutanoylating) (EC 1.2.1.-, 1.2.1.25), no gene assigned.
Subsystem: L-isoleucine degradation I

- NAD + CoA + 4MOP => NADH + CO2 + Isovaleryl-CoA in the cytosol. 4-methyl-2-oxopentanoate:NAD+ oxidoreductase (CoA-mehtylpropanoylating) (EC 1.2.1.25), no gene assigned.
Subsystem: L-leucine degradation I

- ocdca + ACP => H2O + Octadecanoyl-ACP in the cytosol. fatty-acyl-ACP hydrolase (EC 3.1.2.14), no gene assigned.
- CoA + CO2 + Acetoacetyl-ACP => Acetyl-CoA + Malonyl-acyl-carrierprotein- in the cytosol. FabH (EC 2.3.1.180), no gene assigned.
Subsystem: Fatty acid biosynthesis